1431450.3 (emmamglass/PATHGENN): Reactions with no subsystem
Organism: Helicobacter pylori PMSS1
75 reactions and 59 genes.
Gene identifiers with a prefix, such as hpyi:K750_07100, appear to be sequence matches in KEGG and can belong to other species.

1. Glucose 6-Phosphate Dehydrogenase (G6P-A) (rxn35355_c), EC 1.1.1.49
   6-O-phosphonato-alpha-D-glucopyranose + NADP ⇌ NADPH + H+ + 6-phospho-D-glucono-1-5-lactone  (cytosol)
   Genes: hpyi:K750_07100

2. tRNA-guanine:queuine tRNA-ribosyltransferase (rxn06485_c), EC 2.4.2.29
   Base Q + tRNA guanine ⇌ tRNA queuine + Guanine  (cytosol)
   Genes: psf:PSE_3210 or hpl:HPB8_1281

3. Pled (rxn26310_c), EC 2.7.7.65
   2 GTP ⇌ cdiGMP + 2 PPi + 2 H+  (cytosol)
   Genes: fil:BN1229_v1_0342 or mev:Metev_1159 or dti:Desti_0042 or gao:A2G06_00385 or salq:SYNTR_2283 or spdr:G6053_08990

4. Phosphodiesterase (Misleading) (rxn26073_c), EC 3.1.4.52
   H2O + cdiGMP ⇌ 5'-Phosphoguanylyl(3'->5')guanosine + H+  (cytosol)
   Genes: zdf:AN401_00140 or mad:HP15_p187g91 or sks:FCN78_13890

5. (5-L-Glutamyl)-Peptide:Se-Methylselenocysteine 5-Glutamyltransferase (rxn06817_c), EC 2.3.2.2
   Se-Methylselenocysteine + (5-L-Glutamyl)-peptide ⇌ 5-L-Glutamyl-Se-methylselenocysteine + Peptide  (cytosol)
   Genes: hca:HPPC18_05555

6. gamma-glutamyltranspeptidase family protein (rxn31675_c), EC 2.3.2.2
   Leukotriene C4 + H2O ⇌ LTD4 + 2-Aminoglutaric acid  (cytosol)
   Genes: hca:HPPC18_05555

7. Gamma Glutamyl Beta Aminopropiononitrile Amidohydrolase (rxn31443_c)
   2-Aminoglutaric acid + H+ + L-3-Cyanoalanine → gamma-Glutamyl-3-aminopropiononitrile + H2O + CO2  (cytosol)
   Genes: hca:HPPC18_05555

8. Methanol Hydrogen Peroxide Oxidoreductase (rxn31397_c), EC 1.11.1.21, 1.11.1.6, 1.11.1.7
   H2O2 + Methanol → Formaldehyde + 2 H2O  (cytosol)
   Genes: hpn:HPIN_02235 or hen:HPSNT_02495

9. 2-oxoglutarate synthase (rxn31312_c), EC 1.2.7.3
   Succinyl-CoA + CO2 + H+ + Reducedferredoxin ⇌ CoA + 2-Oxoglutarate + Oxidizedferredoxin  (cytosol)
   Genes: heo:C694_03035 or hpy:HP0590 or hpu:HPCU_03230 or hpg:HPG27_549

10. (FeFe)-hydrogenase (rxn35454_c), EC 1.12.7.2, 1.12.99.-
   2 H+ + 2 Reducedferredoxin ⇌ 2 Oxidizedferredoxin + H2  (cytosol)
   Genes: vai:BU251_04515 or atm:ANT_22050

11. rxn41598_c, EC 1.18.6.2
   12 Reduced-ferredoxins + 40 H2O + 40 ATP + N2 ⇌ 12 Oxidized-ferredoxins + 40 ADP + 40 Phosphate + 2 NH3 + 26 H+ + 3 H2  (cytosol)

12. 4-(phosphonooxy)threonine:NAD oxidoreductase (rxn11663_c), EC 1.1.1.262
   NAD + 4-(Phosphonooxy)-threonine → NADH + CO2 + 3-Amino-2-oxopropyl phosphate  (cytosol)
   Genes: hpy:HP1583 or rhj:HZY79_12550

13. Hydrogen Sulfide Nadp Oxidoreductase (rxn31408_c)
   H2S + 3 H2O + NADP ⇌ Sulfite + NADPH + 5 H+  (cytosol)
   Genes: rpus:CFBP5875_13305

14. O3-Acetyl-L-serine acetate-lyase (adding hydrogen sulfide) (rxn33241_c), EC 2.5.1.47, 2.5.1.49
   H2S2O3 + O-Acetyl-L-serine + trdrd ⇌ Acetate + H+ + Sulfite + L-Cysteine + trdox  (cytosol)
   Genes: hpyi:K750_09480

15. Protein biosynthesis (protein_rxn)
   0.5 L-Alanine + 0.25 L-Arginine + 0.5 L-Asparagine + 0.5 L-Aspartate + 0.05 L-Cysteine + 0.25 L-Glutamine + 0.5 L-Glutamate + 0.5 Glycine + 0.05 L-Histidine + 0.5 L-Isoleucine + 0.5 L-Leucine + 0.5 L-Lysine + 0.25 L-Methionine + 0.5 L-Phenylalanine + 0.25 L-Proline + 0.5 L-Serine + 0.5 L-Threonine + 0.05 L-Tryptophan + 0.25 L-Tyrosine + 0.5 L-Valine + H2O + 20 ATP → Protein biosynthesis + 20 ADP + 20 Phosphate  (cytosol)

16. Biomass Reaction (biomass_GmNeg)
   0.4 Protein biosynthesis + 0.15 RNA transcription + 0.05 DNA replication + 0.05 Lipid + 0.2 Cofactor Pool + 20 H2O + 20 ATP → Biomass + 20 ADP + 20 Phosphate  (cytosol)

17. ATP:adenylylsulfate 3'-phosphotransferase (rxn03372_c), EC 2.7.1.25
   ATP + Adenylylselenate ⇌ 3'-Phosphoadenylylselenate + ADP + H+  (cytosol)
   Genes: aol:S58_11700 or bra:BRADO1063 or ahu:A6A40_03165 or pmob:HG718_01310

18. Purine-Nucleoside:Phosphate Ribosyltransferase (rxn01684_c), EC 2.4.2.1
   Purine + Ribose 1-phosphate → Nebularine + Phosphate  (cytosol)
   Genes: grl:LPB144_01320 or hpyb:HPOKI102_06220

19. precorrin-6Y C5,15-methyltransferase (decarboxylating) (rxn04051_c), EC 2.1.1.132
   Cobalt-precorrin 6B + 2 S-Adenosyl-L-methionine ⇌ Cobalt-precorrin 8 + CO2 + 2 S-Adenosyl-homocysteine + H+  (cytosol)
   Genes: pbq:C3V37_02295

20. Cytochrome C Oxidase (rxn33884_c), EC 1.7.2.1, 1.9.3.1
   4 Cytochrome c2+ + O2 + 4 H+ ⇌ 4 Cytochrome c3+ + 2 H2O  (cytosol)
   Genes: gst:HW35_16095 or gim:F1728_07330 or rbar:AWN76_001580

21. Ferrocytochrome C Oxygen Oxidoreductase (rxn31385_c)
   3 O2 + 12 H+ + 4 Cytochrome c2+ ⇌ 6 H2O + 4 Cytochrome c3+  (cytosol)

22. [enzyme]-S-sulfanylcysteine:tRNA-uridine sulfurtransferase(ATP-hydrolysing) (rxn14132_c), EC 2.8.1.4
   tRNA uridine + C15812 + ATP ⇌ tRNA containing s2U + C15811 + PPi + AMP  (cytosol)
   Genes: hpl:HPB8_144 or hpg:HPG27_12

23. dTDPglucose 4-epimerase (rxn32605_c), EC 5.1.3.2
   dTDPglucose ⇌ dTDP-galactose  (cytosol)
   Genes: hpb:HELPY_1064

24. ATP:N-acetyl-D-glucosamine 1-phosphotransferase (rxn15882_c), EC 2.7.1.162
   N-Acetyl-beta-D-glucosamine + ATP ⇌ 2-acetamido-2-deoxy-1-O-phosphonato-alpha-D-glucopyranose + ADP + H+  (cytosol)
   Genes: psf:PSE_0650

25. Monocarboxylic acid amide amidohydrolase (rxn06522_c), EC 3.5.1.4
   Monocarboxylic acid amide + H2O ⇌ Carboxylic acid + NH3  (cytosol)
   Genes: hpa:HPAG1_0296

26. Atp:L-Selenomethione S-Adenosyltransferase (rxn03264_c), EC 2.5.1.6
   H2O + ATP + Selenomethionine ⇌ Se-Adenosylselenomethionine + Phosphate + PPi + H+  (cytosol)
   Genes: hpg:HPG27_181

27. 1.3.1.10-RXN (rxn37889_c), EC 1.3.1.104, 1.3.1.39
   Acyl-[acyl-carrier protein] + NADP ⇌ trans-2,3-Dehydroacyl-[acyl-carrier protein] + NADPH + H+  (cytosol)
   Genes: hpg:HPG27_179

28. 3'(2'),5'-BISPHOSPHATE-NUCLEOTIDASE-RXN (rxn32810_c), EC 3.1.3.7
   Adenosine 3-5-bisphosphate + H2O → Phosphate + AMP  (cytosol)
   Genes: capn:CBG49_08815 or kst:KSMBR1_2007 or dat:HRM2_10850

29. Plastoquinol:oxidized-plastocyanin oxidoreductase (rxn12059_c), EC 1.10.9.1
   Plastoquinol-9 + 2 Oxidized plastocyanin ⇌ Plastoquinone A + 2 Reduced plastocyanin + 2 H+  (cytosol)
   Genes: gbm:Gbem_1088

30. Plastoquinol:oxidized-plastocyanin oxidoreductase (rxn11995_c), EC 1.10.9.1
   Plastoquinol-1 + 2 Oxidized plastocyanin ⇌ Plastoquinone-1 + 2 H+ + 2 Reduced plastocyanin  (cytosol)
   Genes: gbm:Gbem_1088

31. Nicotinate Nucleotide Pyrophosphate Phosphoribosyltransferase Carboxylating (rxn31437_c)
   H+ + 5 PRPP + 3 Quinolinate → 13 CO + 6 PPi + 3 Nicotinate ribonucleotide  (cytosol)
   Genes: hpyi:K750_01635

32. CTP:tRNA cytidylyltransferase (rxn16221_c), EC 2.7.7.72
   tRNA with a 3' cytidine + CTP ⇌ tRNA with a 3' CC + PPi + H+  (cytosol)
   Genes: psor:RSJ16_14500

33. ATP:tRNA adenylyltransferase (rxn16223_c), EC 2.7.7.72
   tRNA with a 3' CC + ATP ⇌ tRNA with a 3' CCA end + PPi + H+  (cytosol)
   Genes: psor:RSJ16_14500

34. Acylphosphatase (rxn34191_c), EC 3.6.1.7
   H2O + 1,3-Bisphospho-D-glycerate → Phosphate + H+ + 3-Phosphoglycerate  (cytosol)
   Genes: cma:Cmaq_1977

35. Malate Oxidase (rxn20161_c), EC 1.1.3.3
   O2 + L-Malate → H2O2 + Oxaloacetate  (cytosol)
   Genes: hpv:HPV225_0094

36. N-Acetylmuramoyl-Ala amidohydrolase (rxn02875_c), EC 3.5.1.28
   N-Acetylmuramoyl-Ala + H2O ⇌ N-Acetyl-D-muramoate + L-Alanine  (cytosol)
   Genes: hpc:HPPC_03905 or bmyc:DJ92_3771

37. Aconitate Hydratase, Glyoxysome (rxn35518_c), EC 4.2.1.3
   Citrate ⇌ Isocitrate  (cytosol)
   Genes: hpb:HELPY_0585

38. 3-Methyl-2-Oxobutanoate:Lipoamide Oxidoreductase(Decarboxylating And Acceptor-2-Methylpropanoylating) (rxn30541_c), EC 1.2.4.4
   Lipoamide + H+ + 3-Methyl-2-oxobutanoate → S-(2-Methylpropionyl)-dihydrolipoamide + CO2  (cytosol)
   Genes: vbs:EGM51_15505

39. 2-oxoisovalerate dehydrogenase, putative / 3-methyl-2-oxobutanoate dehydrogenase, putative / branched-chain alpha-keto acid dehydrogenase E1 alpha subunit, putative (rxn31250_c), EC 1.2.4.4
   2-Oxo-3-methylvalerate + H+ + Lipoamide ⇌ S-(2-Methylbutanoyl)-dihydrolipoamide + CO2  (cytosol)
   Genes: vbs:EGM51_15505

40. NADH:(quinone-acceptor) oxidoreductase (rxn06429_c), EC 1.6.5.2
   Vitamin K + NADH + H+ ⇌ Reduced Vitamin K + NAD  (cytosol)
   Genes: nfl:COO91_09406

41. 4-Carboxy-4-hydroxy-2-oxoadipate hydro-lyase (rxn03272_c), EC 4.2.1.80
   4-Carboxy-4-hydroxy-2-oxoadipate ⇌ 4-Carboxy-2-oxo-3-hexenedioate + H2O  (cytosol)
   Genes: ebw:BWG_0239

42. diacylglycerol kinase (n-C14:0) (rxn08295_c), EC 2.7.1.107
   1,2-Diacyl-sn-glycerol ditetradecanoyl + ATP ⇌ ADP + 1,2-ditetradecanoyl-sn-glycerol 3-phosphate  (cytosol)

43. Phospholipase A1 (phosphatidate, n-C14:0) (periplasm) (rxn09124_c), EC 3.1.1.32
   1,2-ditetradecanoyl-sn-glycerol 3-phosphate + H2O ⇌ Myristic acid + 2-tetradecanoyl-sn-glycerol 3-phosphate + H+  (cytosol)

44. Lysophospholipase L2 (2-acylglycerophosphotidate, n-C14:0) (rxn08818_c), EC 3.1.1.5
   H2O + 2-tetradecanoyl-sn-glycerol 3-phosphate ⇌ 2 H+ + Glycerol-3-phosphate + Myristic acid  (cytosol)

45. Phosphatidylglycerol synthase (n-C14:0) (rxn09109_c), EC 2.7.8.5
   CDP-1,2-ditetradecanoylglycerol + Glycerol-3-phosphate ⇌ Phosphatidylglycerophosphate ditetradecanoyl + CMP  (cytosol)

46. Lipid composition (lipid_rxn)
   0.005 Phosphatidylglycerophosphate dihexadecanoyl + 0.005 Diglucosyl-1,2 dimyristoylglycerol + 0.005 Monoglucosyl-1,2 dimyristoylglycerol + 0.005 Phosphatidylglycerophosphate ditetradecanoyl + 0.005 Phosphatidylglycerol dioctadecanoyl + 0.005 Diglucosyl-1,2 dipalmitoylglycerol + 0.005 Monoglucosyl-1,2 dipalmitoylglycerol → Lipid  (cytosol)

47. sn-Glycerol-3-phosphate:D-glucose 6-phosphotransferase (rxn00617_c), EC 2.7.1.142
   D-Glucose + Glycerol-3-phosphate ⇌ D-glucose-6-phosphate + Glycerol  (cytosol)

48. cardiolipin synthase (periplasmic, n-C18:0) (rxn08231_c)
   2 Phosphatidylglycerol dioctadecanoyl ⇌ cardiolipin tetraoctadecanoyl + Glycerol  (cytosol)

49. cardiolipin hydrolase (periplasm, n-C18:0) (rxn08224_c)
   cardiolipin tetraoctadecanoyl + H2O ⇌ 1,2-dioctadecanoyl-sn-glycerol 3-phosphate + Phosphatidylglycerol dioctadecanoyl  (cytosol)

50. Phospholipase A2 (phosphatidate, n-C18:0) (periplasm) (rxn09149_c), EC 3.1.1.4
   H2O + 1,2-dioctadecanoyl-sn-glycerol 3-phosphate ⇌ 2 H+ + ocdca + 1-octadecanoyl-sn-glycerol 3-phosphate  (cytosol)

51. Lysophospholipase L1 (2-acylglycerophosphotidate, n-C18:0) (periplasm) (rxn08801_c), EC 3.1.1.5
   1-octadecanoyl-sn-glycerol 3-phosphate + H2O ⇌ H+ + Glycerol-3-phosphate + ocdca  (cytosol)

52. Phosphatidylglycerol synthase (n-C16:0) (rxn09111_c), EC 2.7.8.5
   Glycerol-3-phosphate + CDP-1,2-dihexadecanoylglycerol ⇌ CMP + Phosphatidylglycerophosphate dihexadecanoyl  (cytosol)

53. Lysophospholipase L2 (2-acylglycerophosphotidate, n-C16:0) (rxn08820_c), EC 3.1.1.5
   H2O + 2-hexadecanoyl-sn-glycerol 3-phosphate ⇌ 2 H+ + Glycerol-3-phosphate + Palmitate  (cytosol)

54. Phospholipase A1 (phosphatidate, n-C16:0) (periplasm) (rxn09126_c), EC 3.1.1.32
   H2O + 1,2-dihexadecanoyl-sn-glycerol 3-phosphate ⇌ 2-hexadecanoyl-sn-glycerol 3-phosphate + H+ + Palmitate  (cytosol)

55. CDP-diacylglycerol synthetase (n-C14:0) (rxn08307_c), EC 2.7.7.41
   CTP + 1,2-ditetradecanoyl-sn-glycerol 3-phosphate ⇌ PPi + H+ + CDP-1,2-ditetradecanoylglycerol  (cytosol)

56. Fatty acid oxidation (tetradecanoate) (rxn10105_c)
   6 NADH + PPi + AMP + 7 Acetyl-CoA + 7 H+ + 6 FADH2 → 6 H2O + ATP + 6 NAD + 7 CoA + 6 FAD + Myristic acid  (cytosol)

57. Cofactor Pool (cofactor_rxn)
   0.005 Folate + 0.005 Mn2+ + 0.005 Ca2+ + 0.005 K+ + 0.005 Cl- + 0.005 BIOT + 0.005 PAN + 0.005 Pyridoxol + 0.005 Nicotinamide + 0.005 ABEE + 0.005 Riboflavin + 0.005 Thiamin + 0.005 Co2+ + 0.005 Mg + 0.005 Na+ + 0.005 Fe2+ + 0.005 Acetyl-CoA + 0.0005 CoA + 0.0005 FAD + 0.005 NAD + 0.005 NADH + 0.005 NADP + 0.005 NADPH + 0.005 ATP + 0.005 ADP + 0.5 Phosphate + 0.005 PPi + 0.005 GTP + 0.005 GDP → Cofactor Pool  (cytosol)

58. protoporphyrinogen oxidase (anaerobic) (rxn09180_c), EC 1.3.3.4
   3 Fumarate + ProtoporphyrinogenIX ⇌ 3 Succinate + Protoporphyrin  (cytosol)

59. protoporphyrinogen oxidase anaerobic (rxn13893_c)
   ProtoporphyrinogenIX ⇌ 6 H+ + Protoporphyrin  (cytosol)

60. diacylglycerol kinase (n-C16:0) (rxn34879_c), EC 2.7.1.107
   1,2-Diacyl-sn-glycerol dihexadecanoyl + ATP ⇌ 1,2-dihexadecanoyl-sn-glycerol 3-phosphate + ADP  (cytosol)

61. CDP-diacylglycerol synthetase (n-C16:0) (rxn08309_c), EC 2.7.7.41
   CTP + 1,2-dihexadecanoyl-sn-glycerol 3-phosphate ⇌ CDP-1,2-dihexadecanoylglycerol + PPi + H+  (cytosol)

62. Fatty acid oxidation (octadecanoate) (rxn10106_c)
   8 NADH + PPi + AMP + 9 Acetyl-CoA + 9 H+ + 8 FADH2 → ocdca + 8 H2O + ATP + 8 NAD + 9 CoA + 8 FAD  (cytosol)

63. DNA replication (dna_rxn)
   dATP + 0.5 dCTP + TTP + 0.5 dGTP + 4 ATP + H2O → DNA replication + 4 ADP + 4 Phosphate + PPi  (cytosol)

64. Hydrogen selenide:NADP+ oxidoreductase (rxn06418_c), EC 1.8.1.2
   3 H2O + 3 NADPH + Selenide ⇌ 3 NADP + 10 H+ + Selenite  (cytosol)

65. palmitoyl-UDP-glucosyltransferase (monoglucosyl) (rxn10280_c)
   UDP-glucose + 1,2-Diacyl-sn-glycerol dihexadecanoyl ⇌ UDP + Monoglucosyl-1,2 dipalmitoylglycerol  (cytosol)

66. palmitoyl-UDP-glucosyltransferase (diglucosyl) (rxn10271_c)
   Monoglucosyl-1,2 dipalmitoylglycerol + UDP-glucose ⇌ Diglucosyl-1,2 dipalmitoylglycerol + UDP  (cytosol)

67. RNA transcription (rna_rxn)
   0.5 CTP + 0.5 UTP + 2 ATP + 0.5 GTP + H2O → RNA transcription + 2 ADP + 2 Phosphate + PPi  (cytosol)

68. myristoyl-UDP-glucosyltransferase (monoglucosyl) (rxn10281_c)
   UDP-glucose + 1,2-Diacyl-sn-glycerol ditetradecanoyl ⇌ UDP + Monoglucosyl-1,2 dimyristoylglycerol  (cytosol)

69. myristoyl-UDP-glucosyltransferase (diglucosyl) (rxn10272_c)
   UDP-glucose + Monoglucosyl-1,2 dimyristoylglycerol ⇌ UDP + Diglucosyl-1,2 dimyristoylglycerol  (cytosol)

70. Sodium Pump (rxn18910_c), EC 3.6.3.9, 7.2.2.l
   H2O [extracellular] + ATP [cytosol] + 2 K+ [extracellular] + 3 Na+ [extracellular] ⇌ ADP [cytosol] + Phosphate [cytosol] + H+ [cytosol] + 2 K+ [cytosol] + 3 Na+ [cytosol]

71. Methenyltetrahydrofolate cyclohydrolase (rxn34053_c), EC 3.5.4.9
   H2O + 5-Methyltetrahydrofolate → 4 H+ + 10-Formyltetrahydrofolate  (cytosol)

72. rxn40643_c, EC 1.14.14.47
   4 O2 + 2 L-Arginine + 4 H+ + 3 Reduced-flavodoxins ⇌ 4 H2O + 2 Citrulline + 2 NO + 3 Oxidized-flavodoxins  (cytosol)

73. Fatty acid oxidation (n-C16:0) (rxn10104_c)
   7 NADH + PPi + AMP + 8 Acetyl-CoA + 8 H+ + 7 FADH2 → 7 H2O + ATP + 7 NAD + 8 CoA + 7 FAD + Palmitate  (cytosol)

74. Acetyl-Coa Carboxylase (Biotin-Dependent) (rxn34705_c), EC 6.4.1.2
   Carboxybiotin-carboxyl-carrier protein + Acetyl-CoA ⇌ Holo-[carboxylase] + Malonyl-CoA  (cytosol)
   Genes: hpe:HPELS_01750 or hpn:HPIN_04085

75. biotin carboxylase (rxn34708_c), EC 6.3.4.14
   ATP + H2CO3 + Holo-[carboxylase] ⇌ ADP + Phosphate + H+ + Carboxybiotin-carboxyl-carrier protein  (cytosol)
   Genes: hpl:HPB8_418

Genes: hpyi:K750_07100, psf:PSE_3210, hpl:HPB8_1281, fil:BN1229_v1_0342, mev:Metev_1159, dti:Desti_0042, gao:A2G06_00385, salq:SYNTR_2283, spdr:G6053_08990, hpe:HPELS_01750, hpn:HPIN_04085, zdf:AN401_00140, mad:HP15_p187g91, sks:FCN78_13890, hca:HPPC18_05555, hpn:HPIN_02235, hen:HPSNT_02495, heo:C694_03035, hpy:HP0590, hpu:HPCU_03230, hpg:HPG27_549, vai:BU251_04515, atm:ANT_22050, hpy:HP1583, rhj:HZY79_12550, rpus:CFBP5875_13305, aol:S58_11700, bra:BRADO1063, ahu:A6A40_03165, pmob:HG718_01310, grl:LPB144_01320, hpyb:HPOKI102_06220, pbq:C3V37_02295, gst:HW35_16095, gim:F1728_07330, rbar:AWN76_001580, hpl:HPB8_144, hpg:HPG27_12, hpb:HELPY_1064, psf:PSE_0650, hpa:HPAG1_0296, hpg:HPG27_181, hpg:HPG27_179, capn:CBG49_08815, kst:KSMBR1_2007, dat:HRM2_10850, gbm:Gbem_1088, hpyi:K750_01635, hpyi:K750_09480, psor:RSJ16_14500, cma:Cmaq_1977, hpl:HPB8_418, hpv:HPV225_0094, hpc:HPPC_03905, bmyc:DJ92_3771, hpb:HELPY_0585, vbs:EGM51_15505, nfl:COO91_09406, ebw:BWG_0239